Nucleotide sugars metabolism in Arabidopsis thaliana
Subsystem of manualGapfilling (sysbiolux/ISB705MetabolicNetworkModeling), a genome-scale metabolic model of Arabidopsis thaliana. It holds 5 reactions and 5 genes.

- D-Glucose 1-phosphate + UTP_c -> Pyrophosphate_c + UDP-glucose in the unknownCompartment3. UDP-glucose pyrophosphorylase, encoded by UGP2. GENE_LIST: AT5G17310
Gene Name:
Enzyme Name: UDP-glucose pyrophosphorylase
EC: 2.7.7.9
- H2O_c + 2 NAD+ + UDP-glucose -> H+_c + 2 NADH + UDP-glucuronate in the unknownCompartment3. UDP-glucose 6-dehydrogenase, putative, encoded by UGD1 or UGD2 or UGD3 or UDG4. GENE_LIST: AT1G26570 AT3G29360 AT5G15490 AT5G39320
Gene Name:
Enzyme Name: UDP-glucose 6-dehydrogenase, putative
EC: 1.1.1.22
- UDP-glucuronate -> CO2_c + UDP-D-xylose in the unknownCompartment3. UDP-glucuronate decarboxylase, no gene assigned. GENE_LIST:
Gene Name:
Enzyme Name: UDP-glucuronate decarboxylase
EC: 4.1.1.35
- UDP-D-xylose -> 1,4-beta-D-Xylan + UDP in the unknownCompartment3. 1,4-beta-D-xylan synthase, no gene assigned. GENE_LIST:
Gene Name:
Enzyme Name: 1,4-beta-D-xylan synthase
EC: 2.4.2.24
- 1,4-beta-D-Xylan + H2O_c -> D-Xylose_c in the unknownCompartment3. xylan 1,4-beta-xylosidase, no gene assigned. GENE_LIST:
Gene Name:
Enzyme Name: xylan 1,4-beta-xylosidase
EC: 3.2.1.37

Genes: UGD1, UGD2, UGD3, UDG4, UGP2